O-glycan degradation in Salmonella enterica subsp enterica serovar Kentucky str CVM29188
Subsystem of AGORA2 Salmonella enterica subsp enterica serovar Kentucky str CVM29188, a genome-scale metabolic model of Salmonella enterica subsp enterica serovar Kentucky str CVM29188, version 2.01. It holds 5 reactions and 4 genes.

- CMP-N-acetyl-beta-neuraminate(2-) + ganglioside GM1 ⇌ CMP + GD1b + H+ in the cytosol. GD1b synthase, encoded by WP_000348074.1 or SEKA_RS28090.
- N-Acetyl-D-galactosaminyl-1,4-beta-N-acetylneuraminyl-2,3-alpha-D- galactosyl-1,4-beta-D-glucosylceramide + CMP-N-acetyl-beta-neuraminate(2-) ⇌ CMP + GD2 + H+ in the cytosol. GD2 synthase, encoded by WP_000348074.1 or SEKA_RS28090.
- CMP-N-acetyl-beta-neuraminate(2-) + GT1a ⇌ CMP + GQ1 + H+ in the cytosol. GQ1 synthase, encoded by WP_000348074.1 or SEKA_RS28090.
- CMP-N-acetyl-beta-neuraminate(2-) + N-acetylneuraminosyl-D-galactosyl-N-acetyl-D-galactosaminyl-(N-acetylneuraminosyl)-D-galactosyl-D-glucosylceramide dianion ⇌ CMP + GT1b + H+ in the cytosol. GT1b synthase, encoded by SEKA_RS28090 or WP_000348074.1.
- GT1b + H2O → N-acetylneuraminate + GD1b in the cytosol. Sialidase, Cytosol (Neu2), encoded by WP_000871555.1 or SEKA_RS22210.

Genes: WP_000348074.1, SEKA_RS28090, WP_000871555.1, SEKA_RS22210